One subsystem of GCF_964065435.1_Pediococcus_parvulus_CIRM-BIA2501_protein_gapfilled_noO2_appliedMedium (Shinzen31/models_gapfilled), a genome-scale metabolic model of an organism or community that the file does not name: 4 reactions and 5 genes.
The model file names no subsystems; reactions are grouped by the subsystem or pathway that their identifiers have in BiGG, VMH, KEGG or MetaCyc, so a group may be only a fragment of its pathway.

1. D-Fructose 1-phosphate D-glyceraldehyde-3-phosphate-lyase, EC 4.1.2.13
   D-fructose-1-phosphate <-> Glycerone-phosphate + D-Glyceraldehyde  (cytosol)
   Genes: WP_057784668.1

2. Protein-N(pai)-phosphohistidine:sugar N(pai)-phosphotransferase, EC 2.7.1.69
   L-Sorbose + Protein N-pros-phosphohistidine <-> L-Sorbose 1P + Protein histidine  (cytosol)
   Genes: WP_367365020.1

3. D-Mannose 6-phosphate 1,6-phosphomutase, EC 5.4.2.8
   D-mannose-6-phosphate <-> D-Mannose1-phosphate  (cytosol)
   Genes: WP_367364996.1

4. ATP:D-fructose-1-phosphate 6-phosphotransferase, EC 2.7.1.56
   ATP + D-fructose-1-phosphate -> ADP + H+ + D-fructose-1,6-bisphosphate  (cytosol)
   Genes: WP_367365315.1 and WP_057783889.1

Genes: WP_057784668.1, WP_367365020.1, WP_367364996.1, WP_367365315.1, WP_057783889.1

Subsystem: Fructose and mannose metabolism